Biotin metabolism in Veillonella parvula (metagenomic species pangenome msp_0313)
Subsystem of Gut microbiome atlas model msp_0313, a genome-scale metabolic model of Veillonella parvula (metagenomic species pangenome msp_0313). It holds 6 reactions.
The model file names no subsystems; reactions are grouped by the subsystem or pathway that their identifiers have in BiGG, VMH, KEGG or MetaCyc, so a group may be only a fragment of its pathway.

reaction | equation | compartment | EC | gene rule | PMID
Biotin:CoA ligase (AMP-forming) | PPi + Biotinyl-5-AMP -> ATP + H+ + BIOT | cytosol | 6.2.1.11, 6.3.4.9, 6.3.4.10, 6.3.4.11, 6.3.4.15 | - | -
7,8-Diaminononanoate:carbon-dioxide cyclo-ligase | ATP + CO2 + 7-8-Diaminononanoate -> ADP + Phosphate + 3 H+ + Dethiobiotin | cytosol | 6.3.3.3 | - | -
6-Carboxyhyxanoate:CoA ligase (AMP-forming) | ATP + CoA + H+ + Pimelate -> PPi + AMP + Pimeloyl-CoA | cytosol | 6.2.1.14 | - | -
6-Carboxyhexanoyl-CoA:L-alanine C-carboxyhexanoyltransferase | L-Alanine + H+ + Pimeloyl-CoA -> CoA + CO2 + 8-Amino-7-oxononanoate | cytosol | 2.3.1.47 | - | -
S-Adenosyl-L-methionine:8-amino-7-oxononanoate aminotransferase | 7-8-Diaminononanoate + S-Adenosyl-4-methylthio-2-oxobutanoate -> S-Adenosyl-L-methionine + 8-Amino-7-oxononanoate | cytosol | 2.6.1.62 | - | -
Biotinyl-5'-AMP:apo-[carboxylase] ligase (AMP-forming) | Biotinyl-5-AMP + Apo-[carboxylase] -> AMP + Holo-[carboxylase] | cytosol | 6.3.4.9, 6.3.4.10, 6.3.4.11, 6.3.4.15 | - | -